Pyrimidine metabolism in an organism or community that the file does not name
Subsystem of SRR9205697.asm1 (Gibbons-Lab/2021_microbiome_course_data), a genome-scale metabolic model of an organism or community that the file does not name. It holds 19 reactions and 5 genes.
The model file names no subsystems; reactions are grouped by the subsystem or pathway that their identifiers have in BiGG, VMH, KEGG or MetaCyc, so a group may be only a fragment of its pathway.

reaction | equation | compartment | EC | gene rule | PMID
DATP:uridine 5'-phosphotransferase | DATP + Uridine => DADP + H+ + UMP | cytosol | 2.7.1.48 | k141_18_343 | -
DCMP deaminase | DCMP + H2O + H+ => DUMP + Ammonium | cytosol | 3.5.4.12 | k141_32_58 | -
DCTP:uridine 5'-phosphotransferase | DCTP + Uridine => DCDP + H+ + UMP | cytosol | 2.7.1.48 | k141_18_343 | -
DGTP:uridine 5'-phosphotransferase | DGTP + Uridine => DGDP + H+ + UMP | cytosol | 2.7.1.48 | k141_18_343 | -
Dihydropyrimidinase | 5,6-dihydrouracil + H2O => N-Carbamoyl-beta-alanine + H+ | cytosol | 3.5.2.2 | k141_6_181 | -
Beta-ureidopropionase | N-Carbamoyl-beta-alanine + H2O + 2 H+ => Beta-Alanine + CO2 + Ammonium | cytosol | 3.5.1.6 | - | -
DTTP:uridine 5'-phosphotransferase | DTTP + Uridine => DTDP + H+ + UMP | cytosol | 2.7.1.48 | k141_18_343 | -
DUTP:uridine 5'-phosphotransferase | DUTP + Uridine => DUDP + H+ + UMP | cytosol | 2.7.1.48 | k141_18_343 | -
DUTP:cytidine 5'-phosphotransferase | Cytidine + DUTP <=> CMP + DUDP + H+ | cytosol | 2.7.1.48 | k141_18_343 | -
Pyrimidine-nucleoside phosphorylase (cytosine) | Cytosine + Alpha-D-Ribose 1-phosphate <=> Cytidine + Phosphate | cytosol | 2.4.2.2 | - | -
DATP:cytidine 5'-phosphotransferase | Cytidine + DATP => CMP + DADP + H+ | cytosol | 2.7.1.48 | k141_18_343 | -
DCTP:cytidine 5'-phosphotransferase | Cytidine + DCTP => CMP + DCDP + H+ | cytosol | 2.7.1.48 | k141_18_343 | -
DGTP:cytidine 5'-phosphotransferase | Cytidine + DGTP => CMP + DGDP + H+ | cytosol | 2.7.1.48 | k141_18_343 | -
DTTP:cytidine 5'-phosphotransferase | Cytidine + DTTP => CMP + DTDP + H+ | cytosol | 2.7.1.48 | k141_18_343 | -
ITP:cytidine 5'-phosphotransferase | Cytidine + ITP => CMP + H+ + IDP | cytosol | 2.7.1.48 | k141_18_343 or k141_29_32 | -
Pyruvate kinase(5) | H+ + IDP + Phosphoenolpyruvate => ITP + Pyruvate | cytosol | 2.7.1.40 | k141_5_57 | -
Uridine kinase (ITP:Uridine) | ITP + Uridine => H+ + IDP + UMP | cytosol | 2.7.1.48 | k141_18_343 or k141_29_32 | -
UTP:cytidine 5'-phosphotransferase | Cytidine + UTP => CMP + H+ + UDP | cytosol | 2.7.1.48 | k141_18_343 | -
UTP:uridine 5'-phosphotransferase | Uridine + UTP => H+ + UDP + UMP | cytosol | 2.7.1.48 | k141_18_343 | -

Genes: k141_18_343, k141_32_58, k141_6_181, k141_29_32, k141_5_57